A KEGG organism pathway
Organism: Shewanella eurypsychrophilus (Prokaryotes > Bacteria > other Gammaproteobacteria > Shewanella)
Derived from the reference map by orthology, which does not show that the pathway is active here.

Reactions:
* 2-Hydroxymuconate semialdehyde => 2-Hydroxymuconate. 2-Hydroxymuconate semialdehyde + NAD+ + H2O <=> 2-Hydroxymuconate + NADH + H+ (R02762, EC 1.2.1.85). Catalysed by aminomuconate-semialdehyde/2-hydroxymuconate-6-semialdehyde dehydrogenase: FM038_016485.
* gamma-Oxalocrotonate => 2-Hydroxy-2,4-pentadienoate. gamma-Oxalocrotonate <=> 2-Hydroxy-2,4-pentadienoate + CO2 (R02602, EC 4.1.1.77). Catalysed by 2-oxo-3-hexenedioate decarboxylase: FM038_016465.
* 2-Hydroxy-2,4-pentadienoate => 4-Hydroxy-2-oxopentanoate. 2-Hydroxy-2,4-pentadienoate + H2O <=> 4-Hydroxy-2-oxopentanoate (R02601, EC 4.2.1.80). Catalysed by 2-keto-4-pentenoate hydratase: FM038_016480.
* 4-Hydroxy-2-oxopentanoate => Pyruvate + Acetaldehyde. Acetaldehyde + Pyruvate <=> 4-Hydroxy-2-oxopentanoate (R00750, EC 4.1.3.39). Catalysed by 4-hydroxy 2-oxovalerate aldolase: dmpG (FM038_016470).
* Acetaldehyde => Acetyl-CoA. Acetaldehyde + CoA + NAD+ <=> Acetyl-CoA + NADH + H+ (R00228, EC 1.2.1.10). Catalysed by acetaldehyde dehydrogenase / alcohol dehydrogenase: adhE (FM038_012775); acetaldehyde dehydrogenase: FM038_016475.
* 2-Hydroxy-5-methyl-cis,cis-muconic semialdehyde => 2-Hydroxy-5-methyl-cis,cis-muconate. 2-Hydroxy-5-methyl-cis,cis-muconic semialdehyde + NAD+ + H2O <=> 2-Hydroxy-5-methyl-cis,cis-muconate + NADH + H+ (R05353, EC 1.2.1.85). Catalysed by aminomuconate-semialdehyde/2-hydroxymuconate-6-semialdehyde dehydrogenase: FM038_016485.
* 2-Oxo-5-methyl-cis-muconate => 2-Hydroxy-cis-hex-2,4-dienoate. 2-Oxo-5-methyl-cis-muconate <=> 2-Hydroxy-cis-hex-2,4-dienoate + CO2 (R05374, EC 4.1.1.77). Catalysed by 2-oxo-3-hexenedioate decarboxylase: FM038_016465.
* 5-Carboxymethyl-2-hydroxymuconate <=> 5-Carboxy-2-oxohept-3-enedioate (R04379, EC 5.3.3.10). Catalysed by 5-carboxymethyl-2-hydroxymuconate isomerase: FM038_009735.
* Phenol => 4-Hydroxybenzoate. 4-Hydroxybenzoate <=> Phenol + CO2 (R01238, EC 4.1.1.61). Catalysed by flavin prenyltransferase: FM038_003830.
* 1-Hydroxymethylnaphthalene => 1-Naphthaldehyde. 1-Hydroxymethylnaphthalene + NAD+ <=> 1-Naphthaldehyde + NADH + H+ (R06917, EC 1.1.1.1). Catalysed by S-(hydroxymethyl)glutathione dehydrogenase / alcohol dehydrogenase: FM038_005890; acetaldehyde dehydrogenase / alcohol dehydrogenase: adhE; alcohol dehydrogenase: yiaY (FM038_006540), FM038_023195.
* (2-Naphthyl)methanol => 2-Naphthaldehyde. (2-Naphthyl)methanol + NAD+ <=> 2-Naphthaldehyde + NADH + H+ (R06927, EC 1.1.1.1). Catalysed by S-(hydroxymethyl)glutathione dehydrogenase / alcohol dehydrogenase: FM038_005890; acetaldehyde dehydrogenase / alcohol dehydrogenase: adhE; alcohol dehydrogenase: yiaY, FM038_023195.

The pathway described above: Degradation of aromatic compounds - Shewanella eurypsychrophilus
KEGG pathway seur01220
Class: Pathway map

Microorganisms are known to be capable of degrading diverse chemical substances including man-made chemicals in the environment that are mostly aromatic compounds. This diagram illustrates combination patterns of reaction modules for biodegradation of aromatic compounds, consisting of three main types of ring dihydroxylation modules, followed by meta- or ortho-cleavage modules, together with an optional preprocessing module for converting methyl group to carboxyl group on the aromatic ring.
